One subsystem of Path2Models BMID000000140682, a genome-scale metabolic model of Zygosaccharomyces rouxii (strain ATCC 2623 / CBS 732 / NBRC 1130 / NCYC 568 / NRRL Y-229): 17 reactions and 17 genes.
The model assigns no subsystems; reactions are grouped by the KEGG pathway of their KEGG reaction, so a group may be only a fragment of its pathway. Arrows are two-way because the pipeline did not curate directions.

reaction | equation | compartment | EC | gene rule | PMID
acetyl-CoA:acetoacetyl-CoA C-acetyltransferase (thioester-hydrolysing, carboxymethyl-forming) | H(+) + CoA + (3S)-3-hydroxy-3-methylglutaryl-CoA(5-) <=> acetoacetyl-CoA(4-) + H2O + acetyl-CoA(4-) | intracellular | 2.3.3.10, 4.1.3.5 | ZYRO0A00770g | -
Acetyl-CoA:acetyl-CoA C-acetyltransferase | CoA + acetoacetyl-CoA(4-) <=> 2 acetyl-CoA(4-) | intracellular | 2.3.1.16, 2.3.1.9 | ZYRO0A02728g | -
(R)-Mevalonate:NADP+ oxidoreductase (CoA acylating) | 2 H(+) + (3S)-3-hydroxy-3-methylglutaryl-CoA(5-) + 2 NADPH <=> CoA + (R)-mevalonate + 2 NADP(+) | intracellular | 1.1.1.34 | ZYRO0B14696g | -
ATP:(R)-mevalonate 5-phosphotransferase | H(+) + (R)-5-phosphonatomevalonate(3-) + ADP <=> ATP + (R)-mevalonate | intracellular | 2.7.1.36 | ZYRO0F09328g | -
(R)-Mevalonate:NAD+ oxidoreductase (CoA-acetylating) | 2 H(+) + 2 NADH(2-) + (3S)-3-hydroxy-3-methylglutaryl-CoA(5-) <=> CoA + (R)-mevalonate + 2 NAD(+) | intracellular | 1.1.1.88 | ZYRO0B14696g | -
Isopentenyl-diphosphate delta3-delta2-isomerase | Dimethylallyl diphosphate <=> Isopentenyl diphosphate | intracellular | 5.3.3.2 | ZYRO0F10846g | -
ATP:(R)-5-diphosphomevalonate carboxy-lyase (adding ATP; isopentenyl-diphosphate-forming) | H(+) + CO(2) + ADP + Isopentenyl diphosphate + phosphate <=> ATP + (R)-Mevalonate-5-diphosphate | intracellular | 4.1.1.33 | ZYRO0D17270g | -
ATP:(R)-5-phosphomevalonate phosphotransferase | (R)-Mevalonate-5-diphosphate + ADP <=> H(+) + ATP + (R)-5-phosphonatomevalonate(3-) | intracellular | 2.7.4.2 | ZYRO0A06072g | -
GPPSYN-RXN | Dimethylallyl diphosphate + Isopentenyl diphosphate <=> Geranyl diphosphate + diphosphate(3-) | intracellular | 2.5.1.1, 2.5.1.10, 2.5.1.29 | ZYRO0D04070g or ZYRO0G18634g | -
Geranyl-diphosphate:isopentenyl-diphosphate geranyltrans-transferase | Geranyl diphosphate + Isopentenyl diphosphate <=> diphosphate(3-) + Farnesyl diphosphate | intracellular | 2.5.1.1, 2.5.1.10, 2.5.1.29 | ZYRO0D04070g or ZYRO0G18634g | -
trans,trans-Farnesyl-diphosphate:isopentenyl-diphosphate farnesyltranstransferase | Farnesyl diphosphate + Isopentenyl diphosphate <=> diphosphate(3-) + Geranylgeranyl diphosphate | intracellular | 2.5.1.29 | ZYRO0D04070g | -
geranylgeranyl-diphosphate:isopentenyl-diphosphate transferase (adding 2 isopentenyl units) | Geranylgeranyl diphosphate + 2 Isopentenyl diphosphate <=> all-trans-Hexaprenyl diphosphate + 2 diphosphate(3-) | intracellular | 2.5.1.82 | ZYRO0A04620g | -
(2E,6E)-farnesyl-diphosphate:isopentenyl-diphosphate farnesyltranstransferase (adding 3 isopentenyl units) | Farnesyl diphosphate + 3 Isopentenyl diphosphate <=> all-trans-Hexaprenyl diphosphate + 3 diphosphate(3-) | intracellular | 2.5.1.83 | ZYRO0A04620g | -
(2E,6E)-farnesyl-diphosphate:isopentenyl-diphosphate cistransferase (adding 10-55 isopentenyl units) | Farnesyl diphosphate + Isopentenyl diphosphate <=> diphosphate(3-) + Dehydrodolichol diphosphate | intracellular | 2.5.1.87 | ZYRO0A04598g or ZYRO0G02662g | -
farnesyl-diphosphate:protein-cysteine farnesyltransferase | Farnesyl diphosphate + Protein-cysteine <=> diphosphate(3-) + S-Farnesyl protein | intracellular | 2.5.1.58 | ZYRO0A07898g or ZYRO0D00660g | -
CAAX protease | H2O + S-Farnesyl protein <=> a peptide + Protein C-terminal S-farnesyl-L-cysteine | intracellular | 3.4.22.-, 3.4.24.84 | ZYRO0G14014g or ZYRO0D01892g | -
S-Adenosyl-L-methionine:protein-C-terminal-S-farnesyl-L-cysteine O-methyltransferase | S-adenosyl-L-homocysteine + Protein C-terminal S-farnesyl-L-cysteine methyl ester <=> S-adenosyl-L-methionine + Protein C-terminal S-farnesyl-L-cysteine | intracellular | 2.1.1.100 | ZYRO0D12100g | -

Subsystem: Terpenoid backbone biosynthesis